N-glycan degradation in Klebsiella pneumoniae subsp rhinoscleris ATCC 13884
Subsystem of AGORA2 Klebsiella pneumoniae subsp rhinoscleris ATCC 13884, a genome-scale metabolic model of Klebsiella pneumoniae subsp rhinoscleris ATCC 13884, version 2.01. It holds 8 reactions and 12 genes.
Reactions are grouped by the subsystem they have in other AGORA2 strains.

1. alpha-L-fucoside fucohydrolase (AFFH)
   alpha-L-Fucoside + Water ⇌ L-fucose + alcohol  (cytoplasm)
   Genes: WP_004145930.1

2. CMP-N-acetylneuraminate:alpha-N-acetylneuraminyl-2,3-beta-D-galactoside alpha-2,8-N-acetylneuraminyltransferase (ANANBGANANT)
   CMP-N-acetyl-beta-neuraminate(2-) + alpha-N-acetylneuraminosyl-(2->3)-beta-D-galactosyl-(1->4)-beta-D-glucosylceramide(1-) ⇌ CMP + GD3 + proton  (cytoplasm)
   Genes: BN1223_RS08095 or WP_004144656.1

3. CMP-N-acetylneuraminate:alpha-N-acetylneuraminyl-2,3-beta-D-galactoside alpha-2,8-N-acetylneuraminyltransferase (ANANGAANT)
   alpha-N-Acetylneuraminyl-2,3-beta-D-galactosyl-R + CMP-N-acetyl-beta-neuraminate(2-) ⇌ alpha-N-Acetylneuraminyl-2,8-alpha-N-acetylneuraminyl-2,3-beta-D- galactosyl-R + CMP + proton  (cytoplasm)
   Genes: BN1223_RS08095 or WP_004144656.1

4. Acylneuraminyl hydrolase (ANH)
   N-acetylneuraminate + GT1b ⇌ GQ1 + Water  (cytoplasm)
   Genes: BN1223_RS09385 or WP_004143812.1 or BN1223_RS17445 or BN1223_RS24530

5. Acylneuraminyl hydrolase (ANMNLH)
   N-acetylneuraminate + D-galactosyl-N-acylsphingosine + proton ⇌ N-Acetylneuraminyl-Galactosylceramide + Water  (cytoplasm)
   Genes: WP_004143812.1 or BN1223_RS24530 or BN1223_RS17445 or BN1223_RS09385

6. beta-L-galactose-1-phosphate phosphohydrolase (BGALPPH)
   D-galactopyranose 1-phosphate + Water ⇌ L-Galactose + hydrogenphosphate  (cytoplasm)
   Genes: WP_002911505.1

7. D-Galactosyl-N-acetyl-D-galactosaminyl-(N-acetylneuraminyl)-D- galactosyl-D-glucosylceramide galactohydrolase (GAGDGGCGH)
   ganglioside GM1 + Water ⇌ N-Acetyl-D-galactosaminyl-1,4-beta-N-acetylneuraminyl-2,3-alpha-D- galactosyl-1,4-beta-D-glucosylceramide + D-Galactose  (cytoplasm)
   Genes: BN1223_RS24665 or WP_004145806.1

8. UDP-alpha-D-galactose:D-galactosyl-(1->4)-beta-D-glucosyl-R 3-beta-galactosyltransferase (GALGGT)
   D-Galactosyl-1,4-beta-D-glucosyl-R + UDP-D-galactose(2-) ⇌ D-Galactosyl-1,3-beta-D-galactosyl-1,4-beta-D-glucosyl-R + proton + UDP  (cytoplasm)
   Genes: WP_002889374.1 or BN1223_RS19630